AGORA2 Bacillus cereus HuB1 1: Urea cycle
Organism: Bacillus cereus HuB1 1
10 reactions and 20 genes.

- Acetyl-CoA + L-glutamate -> N-acetyl-L-glutamate(2-) + CoA + H+ in the cytosol. N-acetylglutamate synthase (EC 2.3.1.1), encoded by 1053207.3.1591_19_1.peg or 1053207.3.1591_19_1.peg. MetaNetX MNXR30582.
- N(2)-acetyl-L-ornithine + H2O <-> Acetate + Ornithine in the cytosol. Acetylornithine deacetylase, reversible (EC 3.5.1.14, 3.5.1.16), encoded by 1053207.3.1593_8.peg or 1053207.3.5272_14.peg. MetaNetX MNXR30607.
- L-arginine + Glycine <-> guanidinoacetic acid + Ornithine in the cytosol. Glycine Amidinotransferase, Cytosolic (EC 2.1.4.1), encoded by IGE_RS11765 or IGE_RS24425. MetaNetX MNXR100312.
- Carbamoyl phosphate + Ornithine <-> L-citrulline + H+ + phosphate in the cytosol. ornithine carbamoyltransferase (EC 2.1.3.3), encoded by 1053207.3.1594_21.peg or 1053207.3.5220_21.peg. MetaNetX MNXR51003.
- L-citrulline + H2O + 2 H+ -> CO2 + Ammonium + Ornithine in the cytosol. L Citrulline N5 carbamoyldihydrolase, encoded by WP_000285229.1 or WP_000337600.1 or IGE_RS16545 or IGE_RS22735.
- H+ + Ornithine -> CO2 + Putrescine in the cytosol. Ornithine Decarboxylase (EC 4.1.1.17), encoded by WP_000280643.1 or IGE_RS20865. Rhea 22967; KEGG R00670; MetaNetX MNXR102209.
- S-Adenosylmethioninamine + Putrescine -> 5-Methylthioadenosine + H+ + Spermidine in the cytosol. Spermidine Synthase (EC 2.5.1.16), encoded by IGE_RS01980 or WP_001123969.1 or IGE_RS02805 or WP_000424696.1. KEGG R01920; MetaNetX MNXR95860.
- 2-acetamido-5-oxopentanoate + NADP+ + phosphate <-> N-acetyl-L-gamma-glutamyl phosphate(3-) + H+ + NADPH in the cytosol. N-acetyl-g-glutamyl-phosphate reductase (EC 1.2.1.38), encoded by 1053207.3.1592_5.peg. MetaNetX MNXR571.
- L-arginine + H2O -> Ornithine + Urea in the cytosol. Arginase (EC 3.5.3.1), encoded by IGE_RS00560 or WP_000711574.1. Rhea 20572; KEGG R00551; MetaNetX MNXR95945.
- L-Glutamate 5-semialdehyde -> 1-Pyrroline-5-carboxylate + H2O + H+ in the cytosol. L-Glutamate 5-Semialdehyde Dehydratase (Spontaneous), no gene assigned. Rhea 28237; KEGG R03314; MetaNetX MNXR99897.